2014_11_19_rxns_removed (marichards/methanococcus): Lysine biosynthesis
Organism: an organism or community that the file does not name
7 reactions and 5 genes.
The model file names no subsystems; reactions are grouped by the subsystem or pathway that their identifiers have in BiGG, VMH, KEGG or MetaCyc, so a group may be only a fragment of its pathway.

reaction | equation | compartment | EC | gene rule | PMID
rxn01974_c0: LL-2,6-Diaminoheptanedioate 2-epimerase | LL-2_6-Diaminopimelate ⇌ meso-2_6-Diaminopimelate | cytosol | 5.1.1.7 | mmp0917 | -
rxn00313_c0: meso-2,6-Diaminoheptanedioate carboxy-lyase | H + meso-2_6-Diaminopimelate → CO2 + L-Lysine | cytosol | 4.1.1.20 | mmp1200 | -
rxn02011_c0: UDP-N-acetylmuramoyl-L-alanyl-D-glutamate:meso-2,6- | ATP + meso-2_6-Diaminopimelate + UDP-N-acetylmuramoyl-L-alanyl-D-glutamate → H + Phosphate + ADP + UDP-N-acetylmuramoyl-L-alanyl-D-gamma-glutamyl-meso-2-6-diaminopimelate | cytosol | 6.3.2.13 | - | -
rxn03164_c0: UDP-N-acetylmuramoyl-L-alanyl-D-glutamyl-meso-2,6- | ATP + UDP-N-acetylmuramoyl-L-alanyl-D-gamma-glutamyl-meso-2-6-diaminopimelate + Ala-Ala → H + Phosphate + ADP + UDP-N-acetylmuramoyl-L-alanyl-D-glutamyl-6-carboxy-L-lysyl-D-alanyl-_D-alanine | cytosol | 6.3.2.10, 6.3.2.15 | - | -
rxn02929_c0: 2,3,4,5-Tetrahydrodipicolinate:NADP+ oxidoreductase | H + NADPH + Dihydrodipicolinate → NADP + tetrahydrodipicolinate | cytosol | 1.3.1.26 | mmp0923 | -
rxn03030_c0: Acetyl-CoA:L-2,3,4,5-tetrahydrodipicolinate N2-acetyltransferase | Acetyl-CoA + H2O + tetrahydrodipicolinate → CoA + L-2-Acetamido-6-oxopimelate | cytosol | 2.3.1.89 | mmp0350 | -
rxn03086_c0: Acetyl-L,L-diaminopimelate aminotransferase | L-Glutamate + L-2-Acetamido-6-oxopimelate → 2-Oxoglutarate + N-acetyl-LL-2_6-diaminopimelate | cytosol | 2.6.1.- | mmp1072 | -

Genes: mmp0917, mmp1200, mmp0350, mmp1072, mmp0923